Organism: Mus musculus
Category: Metabolic
Propagated by homology from PW017728

Description
A triglyceride (TG, triacylglycerol, TAG, or triacylglyceride) is an ester derived from glycerol and three fatty acids. Triglycerides are the main constituents of body fat in humans and other animals, as well as vegetable fat. They are also present in the blood to enable the bidirectional transference of adipose fat and blood glucose from the liver, and are a major component of human skin oils. (Wikipedia) De novo biosynthesis of triglycerides is also known as the phosphatidic acid pathway, and it is mainly associated with the liver and adipose tissue. All membrane-localized enzymes are coloured dark green in the image. First, dihydroxyacetone phosphate (or glycerone phosphate) from glycolysis is used by the cytosolic enzyme glycerol-3-phosphate dehydrogenase [NAD(+)] to synthesize sn-glycerol 3-phosphate. Second, the mitochondrial outer membrane enzyme glycerol-3-phosphate acyltransferase esterifies an acyl-group to the sn-1 position of sn-glycerol 3-phosphate to form 1-acyl-sn-glycerol 3-phosphate (lysophosphatidic acid or LPA). The next three steps are localized to the endoplasmic reticulum membrane. The enzyme 1-acyl-sn-glycerol-3-phosphate acyltransferase converts LPA into phosphatidic acid (1,2-diacyl-sn-glycerol 3-phosphate) by esterifying an acyl-group to the sn-2 position of the glycerol backbone. Next, magnesium-dependent phosphatidate phosphatase catalyzes the conversion of phosphatidic acid into diacylglycerol. Last, the enzyme diacylglycerol O-acyltransferase synthesizes triacylglycerol from diacylglycerol and a fatty acyl-CoA.

Proteins
Glycerol-3-phosphate dehydrogenase [NAD(+)], cytoplasmic (Gpd1, P13707)

Metabolites
Coenzyme A; DG(14:0/20:5(5Z,8Z,11Z,14Z,17Z)/0:0); Dihydroxyacetone phosphate; Eicosapentaenoyl-CoA; Glycerol 3-phosphate; Gondoyl-CoA; Hydrogen Ion; LysoPA(14:0/0:0); NAD; NADH; PA(14:0/20:5(5Z,8Z,11Z,14Z,17Z)); Phosphate; Tetradecanoyl-CoA ; TG(14:0/20:5(5Z,8Z,11Z,14Z,17Z)/20:1(11Z)); Water

Reactions among these elements
1. Dihydroxyacetone phosphate + NADH => Glycerol 3-phosphate + NAD; catalysed by Glycerol-3-phosphate dehydrogenase [NAD(+)], cytoplasmic (Gpd1)
2. Tetradecanoyl-CoA  + Glycerol 3-phosphate => Coenzyme A + LysoPA(14:0/0:0); catalysed by Glycerol-3-phosphate acyltransferase (Gpam), glycerol-3-phosphate acyltransferase
3. LysoPA(14:0/0:0) + Eicosapentaenoyl-CoA => Coenzyme A + PA(14:0/20:5(5Z,8Z,11Z,14Z,17Z)); catalysed by 1-Acyl-sn-glycerol-3-phosphate acyltransferase (Agpat2)
4. PA(14:0/20:5(5Z,8Z,11Z,14Z,17Z)) + Water => DG(14:0/20:5(5Z,8Z,11Z,14Z,17Z)/0:0) + Phosphate; catalysed by Phosphatidate phosphatase (Lpin1)
5. DG(14:0/20:5(5Z,8Z,11Z,14Z,17Z)/0:0) + Gondoyl-CoA => TG(14:0/20:5(5Z,8Z,11Z,14Z,17Z)/20:1(11Z)) + Coenzyme A; catalysed by Diacylglycerol O-acyltransferase

Pathway: De Novo Triacylglycerol Biosynthesis TG(14:0/20:5(5Z,8Z,11Z,14Z,17Z)/20:1(11Z)) (PW133862)